A KEGG organism pathway
Organism: Ralstonia pseudosolanacearum RS 476 (Prokaryotes > Bacteria > Betaproteobacteria > Ralstonia)
Projected from a reference pathway through KEGG orthologs, so not all of it need apply to this organism.

Reactions:
  D-Glucose 1-phosphate => dTDP-glucose. dTTP + D-Glucose 1-phosphate <=> Diphosphate + dTDP-glucose (R02328, EC 2.7.7.24). Catalysed by glucose-1-phosphate thymidylyltransferase: rfbA (CDC45_03540).
  dTDP-glucose => dTDP-4-oxo-6-deoxy-D-glucose. dTDP-glucose <=> dTDP-4-oxo-6-deoxy-D-glucose + H2O (R06513, EC 4.2.1.46). Catalysed by dTDP-glucose 4,6-dehydratase: rfbB (CDC45_03530).

Compounds on the reference map, across all species:
D-Glucose 1-phosphate; dTDP-glucose; dTDP-4-amino-4,6-dideoxy-D-glucose; Acarbose; dTDP-4-oxo-6-deoxy-D-glucose; Validamycin A; 2-epi-5-epi-Valiolone; 2-epi-5-epi-Valiolone 7-phosphate; 5-epi-Valiolone 7-phosphate; 5-epi-Valiolone; 2-Keto-5-epi-valiolone; Valienone; Valienone 7-phosphate; Salbostatin; Cetoniacytone A; Validoxylamine A; alpha-D-Sedoheptulopyranose 7-phosphate; Acarbose 7IV-phosphate; 5-epi-Valiolol 7-phosphate; 1-epi-Valienol 7-phosphate; 1,7-Diphospho-1-epi-valienol; NDP-1-epi-valienol 7-phosphate; dTDP-acarviose-7-phosphate; 1-epi-Valienol 1-phosphate; NDP-1-epi-valienol; Salbostatin 6'-phosphate; Validamine 7-phosphate; Validone 7-phosphate; Validoxylamine A 7'-phosphate; 2-Amino-5-epi-valiolone; 2-Aminovalienone; Cetoniacytone B; Validamycin B; Valienol 1-phosphate; GDP-valienol; Valienol 7-phosphate

Name of this pathway: Acarbose and validamycin biosynthesis - Ralstonia pseudosolanacearum RS 476
KEGG pathway rpu00525
Class: Metabolism > Biosynthesis of other secondary metabolites

Related pathways:
  Pentose phosphate pathway; Amino sugar and nucleotide sugar metabolism
